Benzoxazinoid biosynthesis in Gramella forsetii (strain KT0803)
Subsystem of Path2Models BMID000000140425, a genome-scale metabolic model of Gramella forsetii (strain KT0803). It holds 1 reaction and 3 genes.
The model assigns no subsystems; reactions are grouped by the KEGG pathway of their KEGG reaction, so a group may be only a fragment of its pathway. Arrows are two-way because the pipeline did not curate directions.

- indole + D-glyceraldehyde 3-phosphate <=> (1S,2R)-1-C-(indol-3-yl)glycerol 3-phosphate(2-) in the intracellular. (1S,2R)-1-C-(indol-3-yl)glycerol 3-phosphate D-glyceraldehyde-3-phosphate-lyase (EC 4.1.2.8, 4.2.1.20), encoded by GFO_2674 or MetaCyc_GI79_2673_MONOMER or MetaCyc_GI79_2674_MONOMER.